176279.9 (emmamglass/PATHGENN): Galactose metabolism
Organism: Staphylococcus epidermidis RP62A
12 reactions and 13 genes.
The model file names no subsystems; reactions are grouped by the subsystem or pathway that their identifiers have in BiGG, VMH, KEGG or MetaCyc, so a group may be only a fragment of its pathway.
Identifiers like ser:SERP1790 are KEGG genes, often of other species, which seem to stand in for this genome's matching genes.

1. Protein-N(pai)-phosphohistidine:sugar N(pai)-phosphotransferase (rxn15459_c), EC 2.7.1.69
   beta-Lactose + Protein N-pros-phosphohistidine <=> Lactose-6-phosphate + Protein histidine  (cytosol)
   Genes: ser:SERP1790 or ser:SERP1791

2. Lactose 6-phosphate 6-phosphogalactohydrolase (rxn02332_c), EC 3.2.1.85
   H2O + Lactose-6-phosphate <=> beta-D-Glucose + 6-Phospho-D-galactose  (cytosol)
   Genes: ser:SERP1789

3. D-Galactose 6-phosphate ketol-isomerase (rxn02318_c), EC 5.3.1.26
   6-Phospho-D-galactose <=> D-Tagatose 6-phosphate  (cytosol)
   Genes: ser:SERP1794 or ser:SERP1795

4. ATP:D-tagatose-6-phosphate 1-phosphotransferase (rxn33087_c), EC 2.7.1.11, 2.7.1.144, 2.7.1.56
   ATP + D-Tagatose 6-phosphate <=> ADP + H+ + D-Tagatose 1,6-biphosphate  (cytosol)
   Genes: ser:SERP1793 or ser:SERP1262

5. D-Tagatose 1,6-Bisphosphate D-Glyceraldehyde-3-Phosphate-Lyase (Glycerone-Phosphate-Forming) (rxn00787_c), EC 4.1.2.40
   D-Tagatose 1,6-biphosphate <=> Glycerone-phosphate + Glyceraldehyde3-phosphate  (cytosol)
   Genes: ser:SERP1792

6. CTP:D-Tagatose 6-phosphate 1-phosphotransferase (rxn32803_c), EC 2.7.1.11
   CTP + D-Tagatose 6-phosphate <=> H+ + CDP + D-Tagatose 1,6-biphosphate  (cytosol)
   Genes: ser:SERP1262

7. ITP:D-Tagatose 6-phosphate 1-phosphotransferase (rxn32571_c), EC 2.7.1.11
   ITP + D-Tagatose 6-phosphate <=> IDP + H+ + D-Tagatose 1,6-biphosphate  (cytosol)
   Genes: ser:SERP1262

8. UTP:D-Tagatose 6-phosphate 1-phosphotransferase (rxn32492_c), EC 2.7.1.11
   UTP + D-Tagatose 6-phosphate <=> UDP + H+ + D-Tagatose 1,6-biphosphate  (cytosol)
   Genes: ser:SERP1262

9. 4-epimerase (rxn38829_c), EC 5.1.3.2
   UDP-glucose <=> UDP-galactose  (cytosol)
   Genes: btm:MC28_4979 or tvo:TVG0060866

10. Sucrose Alpha-Glucohydrolase (rxn33488_c), EC 3.2.1.10, 3.2.1.20, 3.2.1.26
   H2O + Sucrose <=> D-Fructose + ALPHA-D-GLUCOSE  (cytosol)
   Genes: dco:SAMEA4475696_1400 or ser:SERP1070 or ser:SERP1495

11. Stachyose Fructohydrolase (rxn33560_c), EC 3.2.1.26
   Stachyose + H2O <=> Manninotriose + D-Fructose  (cytosol)
   Genes: ser:SERP1495

12. Raffinose Fructohydrolase (rxn31954_c), EC 3.2.1.26
   Melitose + H2O <=> Melibiose + D-Fructose  (cytosol)
   Genes: ser:SERP1495

Genes: ser:SERP1790, ser:SERP1791, ser:SERP1794, ser:SERP1795, ser:SERP1792, ser:SERP1793, ser:SERP1262, ser:SERP1789, btm:MC28_4979, tvo:TVG0060866, dco:SAMEA4475696_1400, ser:SERP1070, ser:SERP1495